Porphyrin and chlorophyll metabolism in Lentilactobacillus parabuchneri
Subsystem of KBase model GCF_001922025.1, a genome-scale metabolic model of Lentilactobacillus parabuchneri. It holds 18 reactions and 4 genes.
The model file names no subsystems; reactions are grouped by the subsystem or pathway that their identifiers have in BiGG, VMH, KEGG or MetaCyc, so a group may be only a fragment of its pathway.

1. L-Glutamate:tRNA(Glu) ligase (AMP-forming) (rxn06937_c0), EC 6.1.1.17, 6.1.1.24
   ATP + L-Glutamate + tRNA-Glu → PPi + AMP + H+ + L-Glutamyl-tRNA-Glu  (cytosol)
   Genes: FAM21731_RS09490

2. Fe(II):oxygen oxidoreductase (rxn00056_c0), EC 1.16.3.1
   O2 + 4 H+ + 4 Fe2+ ⇌ 2 H2O + 4 fe3  (cytosol)
   Genes: FAM21731_RS03970 and FAM21731_RS02945

3. ATP:cobinamide Cobeta-adenosyltransferase (rxn05029_c0), EC 2.5.1.17
   ATP + H+ + Cobinamide → Triphosphate + Adenosyl cobinamide  (cytosol)

4. Adenosyl cobinamide kinase (rxn03536_c0), EC 2.7.1.156
   ATP + Adenosyl cobinamide → ADP + H+ + Adenosyl cobinamide phosphate  (cytosol)

5. Adenosyl cobinamide phosphate guanyltransferase (rxn03537_c0), EC 2.7.7.62
   GTP + Adenosyl cobinamide phosphate → PPi + H+ + Adenosylcobinamide-GDP  (cytosol)

6. Adenosylcobalamin 5'-phosphate synthase (rxn03538_c0), EC 2.7.8.26
   alpha-Ribazole + Adenosylcobinamide-GDP → H+ + GMP + Calomide  (cytosol)

7. 5-aminolevulinate hydro-lyase (adding 5-aminolevulinate and cyclizing; porphobilinogen-forming) (rxn00029_c0), EC 4.2.1.24
   2 5-Aminolevulinate → 2 H2O + H+ + Porphobilinogen  (cytosol)

8. porphobilinogen:(4-[2-carboxyethyl]-3-[carboxymethyl]pyrrol-2-yl)methyltransferase (hydrolysing) (rxn00060_c0), EC 2.5.1.61, 4.3.1.8
   H2O + 4 Porphobilinogen → 4 NH3 + Hydroxymethylbilane  (cytosol)

9. Hydroxymethylbilane hydro-lyase(cyclizing) (rxn02264_c0), EC 4.2.1.75
   Hydroxymethylbilane → H2O + UroporphyrinogenIII  (cytosol)

10. S-Adenosyl-L-methionine:uroporphyrin-III C-methyltransferase (rxn02287_c0), EC 2.1.1.107
   2 S-Adenosyl-L-methionine + UroporphyrinogenIII → 2 S-Adenosyl-homocysteine + H+ + Precorrin 2  (cytosol)

11. S-Adenosyl-L-methionine:uroporphyrin-III C-methyltransferase (rxn02774_c0), EC 1.3.1.76
   NAD + Precorrin 2 → NADH + 2 H+ + Sirohydrochlorin  (cytosol)

12. S-Adenosyl-L-methionine:uroporphyrin-III C-methyltransferase (rxn02056_c0), EC 4.99.1.4
   Sirohydrochlorin + Fe2+ → 2 H+ + Siroheme  (cytosol)

13. Uroporphyrinogen-III carboxy-lyase (rxn02288_c0), EC 4.1.1.37
   4 H+ + UroporphyrinogenIII → 4 CO2 + CoproporphyrinogenIII  (cytosol)

14. Coproporphyrinogen:oxygen oxidoreductase(decarboxylating) (rxn02303_c0), EC 1.3.3.3
   O2 + 2 H+ + CoproporphyrinogenIII → 2 H2O + 2 CO2 + ProtoporphyrinogenIX  (cytosol)

15. Protoporphyrinogen-IX:oxygen oxidoreductase (rxn02304_c0), EC 1.3.3.4
   3 O2 + 2 ProtoporphyrinogenIX → 6 H2O + 2 Protoporphyrin  (cytosol)

16. protoheme ferro-lyase (protoporphyrin-forming) (rxn00224_c0), EC 4.99.1.1
   Protoporphyrin + Fe2+ ⇌ Heme + 2 H+  (cytosol)
   Genes: FAM21731_RS04090

17. Nicotinate-nucleotide:dimethylbenzimidazole phospho-D-ribosyltransferase (rxn02897_c0), EC 2.4.2.21
   Nicotinate ribonucleotide + Dimethylbenzimidazole → H+ + Niacin + alpha-Ribazole 5'-phosphate  (cytosol)

18. alpha-ribazole 5-phosphate phosphatase (rxn03150_c0), EC 3.1.3.73
   H2O + alpha-Ribazole 5'-phosphate → Phosphate + alpha-Ribazole  (cytosol)

Genes: FAM21731_RS09490, FAM21731_RS03970, FAM21731_RS02945, FAM21731_RS04090